Peptide metabolism in an organism or community that the file does not name
Subsystem of human_peptide_metabolism (matthiaskoenig/hepatonet2), a genome-scale metabolic model of an organism or community that the file does not name. It holds 242 reactions.
The model file names no subsystems; reactions are grouped by the subsystem or pathway that their identifiers have in BiGG, VMH, KEGG or MetaCyc, so a group may be only a fragment of its pathway.

- 2 H2O + Threonyl-Isoleucyl-Arginine ⇌ L-Arginine + L-Isoleucine + L-Threonine in the cytosol. Metabolism (Formation/Degradation) of ThrIleArg, no gene assigned.
- Arginyl-Histidyl-Threonine + 2 H2O ⇌ L-Arginine + L-Histidine + L-Threonine in the cytosol. Metabolism (Formation/Degradation) of ArgHisThr, no gene assigned.
- 2 H2O + Methionyl-Phenylalanyl-Arginine ⇌ L-Arginine + L-Methionine + L-Phenylalanine in the cytosol. Metabolism (Formation/Degradation) of MetPheArg, no gene assigned.
- 2 H2O + Seryl-Cysteinyl-Arginine ⇌ L-Arginine + L-Cysteine + L-Serine in the cytosol. Metabolism (Formation/Degradation) of SerCysArg, no gene assigned.
- Arginyl-Lysyl-Aspartate + 2 H2O ⇌ L-Arginine + L-Aspartate + L-Lysine in the cytosol. Metabolism (Formation/Degradation) of ArgLysAsp, no gene assigned.
- 2 H2O + Lysyl-Tryptophanyl-Arginine ⇌ L-Arginine + L-Lysine + L-Tryptophan in the cytosol. Metabolism (Formation/Degradation) of LysTrpArg, no gene assigned.
- Argtyrval + 2 H2O ⇌ L-Arginine + L-Tyrosine + L-Valine in the cytosol. Metabolism (Formation/Degradation) of ArgtyrVal, no gene assigned.
- 2 H2O + Prolyl-Prolyl-Arginine ⇌ L-Arginine + 2 L-Proline in the cytosol. Metabolism (Formation/Degradation) of ProProArg, no gene assigned.
- 2 H2O + Threonyl-Phenylalanyl-Arginine ⇌ L-Arginine + L-Phenylalanine + L-Threonine in the cytosol. Metabolism (Formation/Degradation) of ThrPheArg, no gene assigned.
- Arginyl-Arginine + H2O ⇌ 2 L-Arginine in the cytosol. Metabolism (Formation/Degradation) of ArgArg, no gene assigned.
- 2 H2O + Prolyl-Arginyl-Aspartate ⇌ L-Arginine + L-Aspartate + L-Proline in the cytosol. Metabolism (Formation/Degradation) of ProArgAsp, no gene assigned.
- Arginyl-Seryl-Serine + 2 H2O ⇌ L-Arginine + 2 L-Serine in the cytosol. Metabolism (Formation/Degradation) of ArgSerSer, no gene assigned.
- 2 H2O + Tyrosyl-Leucyl-Arginine ⇌ L-Arginine + L-Leucine + L-Tyrosine in the cytosol. Metabolism (Formation/Degradation) of TyrLeuArg, no gene assigned.
- 2 H2O + Histidyl-Arginyl-Serine ⇌ L-Arginine + L-Histidine + L-Serine in the cytosol. Metabolism (Formation/Degradation) of HisArgSer, no gene assigned.
- 2 H2O + Threonyl-Seryl-Arginine ⇌ L-Arginine + L-Serine + L-Threonine in the cytosol. Metabolism (Formation/Degradation) of ThrSerArg, no gene assigned.
- Arginyl-Cystinyl-Serine + 2 H2O ⇌ L-Arginine + L-Cysteine + L-Serine in the cytosol. Metabolism (Formation/Degradation) of ArgCysSer, no gene assigned.
- 2 H2O + Histidyl-Arginyl-Cysteine ⇌ L-Arginine + L-Cysteine + L-Histidine in the cytosol. Metabolism (Formation/Degradation) of HisArgCys, no gene assigned.
- Arginyl-Prolyl-Methionine + 2 H2O ⇌ L-Arginine + L-Methionine + L-Proline in the cytosol. Metabolism (Formation/Degradation) of ArgProMet, no gene assigned.
- Alanyl-Arginyl-Glycine + 2 H2O ⇌ L-Alanine + L-Arginine + Glycine in the cytosol. Metabolism (Formation/Degradation) of AlaArgGly, no gene assigned.
- Alanyl-Glycyl-Lysine + 2 H2O ⇌ L-Alanine + Glycine + L-Lysine in the cytosol. Metabolism (Formation/Degradation) of AlaGlyLys, no gene assigned.
- Alanyl-Histidyl-Alanine + 2 H2O ⇌ 2 L-Alanine + L-Histidine in the cytosol. Metabolism (Formation/Degradation) of AlaHisAla, no gene assigned.
- 2 H2O + Tyrosyl-Alaninyl-Phenylalanine ⇌ L-Alanine + L-Phenylalanine + L-Tyrosine in the cytosol. Metabolism (Formation/Degradation) of TyrAlaPhe, no gene assigned.
- Asparaginyl-Alanyl-Arginine + 2 H2O ⇌ L-Alanine + L-Arginine + L-Aspartate in the cytosol. Metabolism (Formation/Degradation) of AspAlaArg, no gene assigned.
- H2O + Tyrosyl-Alanine ⇌ L-Alanine + L-Tyrosine in the cytosol. Metabolism (Formation/Degradation) of TyrAla, no gene assigned.
- 2 H2O + Histidyl-Glutaminyl-Alanine ⇌ L-Alanine + L-Glutamine + L-Histidine in the cytosol. Metabolism (Formation/Degradation) of HisGlnAla, no gene assigned.
- Alanyl-Arginyl-Cysteine + 2 H2O ⇌ L-Alanine + L-Arginine + L-Cysteine in the cytosol. Metabolism (Formation/Degradation) of AlaArgCys, no gene assigned.
- 2 H2O + Tryptophanyl-Arginyl-Alanine ⇌ L-Alanine + L-Arginine + L-Tryptophan in the cytosol. Metabolism (Formation/Degradation) of TrpArgAla, no gene assigned.
- 2 H2O + Leucyl-Alanyl-Arginine ⇌ L-Alanine + L-Arginine + L-Leucine in the cytosol. Metabolism (Formation/Degradation) of LeuAlaArg, no gene assigned.
- Alanyl-Asparaginyl-Leucine + 2 H2O ⇌ L-Alanine + L-Asparagine + L-Leucine in the cytosol. Metabolism (Formation/Degradation) of AlaAsnLeu, no gene assigned.
- 2 H2O + Histidyl-Lysyl-Alanine ⇌ L-Alanine + L-Histidine + L-Lysine in the cytosol. Metabolism (Formation/Degradation) of HisLysAla, no gene assigned.
- 2 H2O + Seryl-Arginyl-Alanine ⇌ L-Alanine + L-Arginine + L-Serine in the cytosol. Metabolism (Formation/Degradation) of SerArgAla, no gene assigned.
- Arginyl-Alanine-Phenylalanine + 2 H2O ⇌ L-Alanine + L-Arginine + L-Phenylalanine in the cytosol. Metabolism (Formation/Degradation) of ArgAlaPhe, no gene assigned.
- Arginyl-Alanyl-Threonine + 2 H2O ⇌ L-Alanine + L-Arginine + L-Threonine in the cytosol. Metabolism (Formation/Degradation) of ArgAlaThr, no gene assigned.
- 2 H2O + Phenylalanyl-Lysyl-Alanine ⇌ L-Alanine + L-Lysine + L-Phenylalanine in the cytosol. Metabolism (Formation/Degradation) of PheLysAla, no gene assigned.
- Glutamyl-Tryptophanyl-Alanine + 2 H2O ⇌ L-Alanine + L-Glutamate + L-Tryptophan in the cytosol. Metabolism (Formation/Degradation) of GluTrpAla, no gene assigned.
- Alanyl-Lysine-Threonine + 2 H2O ⇌ L-Alanine + L-Lysine + L-Threonine in the cytosol. Metabolism (Formation/Degradation) of AlaLysThr, no gene assigned.
- 2 H2O + Tryptophanyl-Alanyl-Proline ⇌ L-Alanine + L-Proline + L-Tryptophan in the cytosol. Metabolism (Formation/Degradation) of TrpAlaPro, no gene assigned.
- 2 H2O + Prolyl-Valyl-Glutamine ⇌ L-Glutamine + L-Proline + L-Valine in the cytosol. Metabolism (Formation/Degradation) of ProValGln, no gene assigned.
- 2 H2O + Lysyl-Glutaminyl-Phenylalanine ⇌ L-Glutamine + L-Lysine + L-Phenylalanine in the cytosol. Metabolism (Formation/Degradation) of LysGlnPhe, no gene assigned.
- 2 H2O + Histidyl-Glutamyl-Glutamine ⇌ L-Glutamine + L-Glutamate + L-Histidine in the cytosol. Metabolism (Formation/Degradation) of HisGluGln, no gene assigned.
- Glutaminyl-Asparaginyl-Glutamine + 2 H2O ⇌ L-Asparagine + 2 L-Glutamine in the cytosol. Metabolism (Formation/Degradation) of GlnAsnGln, no gene assigned.
- 2 H2O + Methionyl-Asparaginyl-Tyrosine ⇌ L-Asparagine + L-Methionine + L-Tyrosine in the cytosol. Metabolism (Formation/Degradation) of MetAsntyr, no gene assigned.
- 2 H2O + Phenylalanyl-Phenylalaninyl-Asparagine ⇌ L-Asparagine + 2 L-Phenylalanine in the cytosol. Metabolism (Formation/Degradation) of PhePheAsn, no gene assigned.
- Glutaminyl-Asparaginyl-Leucine + 2 H2O ⇌ L-Asparagine + L-Glutamate + L-Leucine in the cytosol. Metabolism (Formation/Degradation) of GluAsnLeu, no gene assigned.
- Asparaginyl-Cysteinyl-Cysteine + 2 H2O ⇌ L-Asparagine + 2 L-Cysteine in the cytosol. Metabolism (Formation/Degradation) of AsnCysCys, no gene assigned.
- Asparaginyl-Tyrosyl-Glycine + 2 H2O ⇌ L-Asparagine + Glycine + L-Tyrosine in the cytosol. Metabolism (Formation/Degradation) of AsntyrGly, no gene assigned.
- Asparaginyl-Phenylalanyl-Aspartate + 2 H2O ⇌ L-Asparagine + L-Aspartate + L-Phenylalanine in the cytosol. Metabolism (Formation/Degradation) of AsnPheAsp, no gene assigned.
- Aspartyl-Valyl-Asparagine + 2 H2O ⇌ L-Asparagine + L-Aspartate + L-Valine in the cytosol. Metabolism (Formation/Degradation) of AspValAsn, no gene assigned.
- 2 H2O + Phenylalanyl-Asparaginyl-Methionine ⇌ L-Asparagine + L-Methionine + L-Phenylalanine in the cytosol. Metabolism (Formation/Degradation) of PheAsnMet, no gene assigned.
- Aspartyl-Asparaginyl-Glutamate + 2 H2O ⇌ L-Asparagine + L-Aspartate + L-Glutamate in the cytosol. Metabolism (Formation/Degradation) of AspAsnGlu, no gene assigned.
- 2 H2O + Leucyl-Asparaginyl-Aspartate ⇌ L-Asparagine + L-Aspartate + L-Leucine in the cytosol. Metabolism (Formation/Degradation) of LeuAsnAsp, no gene assigned.
- 2 H2O + Valyl-Histidyl-Asparagine ⇌ L-Asparagine + L-Histidine + L-Valine in the cytosol. Metabolism (Formation/Degradation) of ValHisAsn, no gene assigned.
- Asparaginyl-Phenylalanyl-Cysteine + 2 H2O ⇌ L-Asparagine + L-Cysteine + L-Phenylalanine in the cytosol. Metabolism (Formation/Degradation) of AsnPheCys, no gene assigned.
- 2 H2O + Threonyl-Asparaginyl-Tyrosine ⇌ L-Asparagine + L-Threonine + L-Tyrosine in the cytosol. Metabolism (Formation/Degradation) of ThrAsntyr, no gene assigned.
- Cystyl-Tyrosyl-Asparagine + 2 H2O ⇌ L-Asparagine + L-Cysteine + L-Tyrosine in the cytosol. Metabolism (Formation/Degradation) of CystyrAsn, no gene assigned.
- 2 H2O + Isoleucyl-Asparaginyl-Histidine ⇌ L-Asparagine + L-Histidine + L-Isoleucine in the cytosol. Metabolism (Formation/Degradation) of IleAsnHis, no gene assigned.
- Asparaginyl-Asparaginyl-Arginine + 2 H2O ⇌ L-Arginine + 2 L-Asparagine in the cytosol. Metabolism (Formation/Degradation) of AsnAsnArg, no gene assigned.
- 2 H2O + Isolecyl-Seryl-Arginine ⇌ L-Arginine + L-Isoleucine + L-Serine in the cytosol. Metabolism (Formation/Degradation) of IleSerArg, no gene assigned.
- Arginyl-Prolyl-Threonine + 2 H2O ⇌ L-Arginine + L-Proline + L-Threonine in the cytosol. Metabolism (Formation/Degradation) of ArgProThr, no gene assigned.
- 2 H2O + Prolyl-Leucyl-Arginine ⇌ L-Arginine + L-Leucine + L-Proline in the cytosol. Metabolism (Formation/Degradation) of ProLeuArg, no gene assigned.
- Arginyl-Valyl-Tryptophan + 2 H2O ⇌ L-Arginine + L-Tryptophan + L-Valine in the cytosol. Metabolism (Formation/Degradation) of ArgValTrp, no gene assigned.
- 2 H2O + Tryptophanyl-Methionyl-Arginine ⇌ L-Arginine + L-Methionine + L-Tryptophan in the cytosol. Metabolism (Formation/Degradation) of TrpMetArg, no gene assigned.
- 2 H2O + Threonyl-Methionyl-Arginine ⇌ L-Arginine + L-Methionine + L-Threonine in the cytosol. Metabolism (Formation/Degradation) of ThrMetArg, no gene assigned.
- Arginyl-Leucyl-Phenylalanine + 2 H2O ⇌ L-Arginine + L-Leucine + L-Phenylalanine in the cytosol. Metabolism (Formation/Degradation) of ArgLeuPhe, no gene assigned.
- 2 H2O + Seryl-Arginyl-Tryptophan ⇌ L-Arginine + L-Serine + L-Tryptophan in the cytosol. Metabolism (Formation/Degradation) of SerArgTrp, no gene assigned.
- 2 H2O + Valyl-Seryl-Arginine ⇌ L-Arginine + L-Serine + L-Valine in the cytosol. Metabolism (Formation/Degradation) of ValSerArg, no gene assigned.
- Arginyl-Glutamyl-Proline + 2 H2O ⇌ L-Arginine + L-Glutamate + L-Proline in the cytosol. Metabolism (Formation/Degradation) of ArgGluPro, no gene assigned.
- 2 H2O + Tyrosyl-Aspartyl-Arginine ⇌ L-Arginine + L-Aspartate + L-Tyrosine in the cytosol. Metabolism (Formation/Degradation) of TyrAspArg, no gene assigned.
- Arginyl-Cystinyl-Glycine + 2 H2O ⇌ L-Arginine + L-Cysteine + Glycine in the cytosol. Metabolism (Formation/Degradation) of ArgCysGly, no gene assigned.
- Glutaminyl-Arginyl-Leucine + 2 H2O ⇌ L-Arginine + L-Glutamate + L-Leucine in the cytosol. Metabolism (Formation/Degradation) of GluArgLeu, no gene assigned.
- 2 H2O + Histidyl-Phenylalanyl-Arginine ⇌ L-Arginine + L-Histidine + L-Phenylalanine in the cytosol. Metabolism (Formation/Degradation) of HisPheArg, no gene assigned.
- 2 H2O + Threonyl-Threonyl-Arginine ⇌ L-Arginine + 2 L-Threonine in the cytosol. Metabolism (Formation/Degradation) of ThrThrArg, no gene assigned.
- Arginyl-Phenylalanine-Arginine + 2 H2O ⇌ 2 L-Arginine + L-Phenylalanine in the cytosol. Metabolism (Formation/Degradation) of ArgPheArg, no gene assigned.
- 2 H2O + Methionyl-Arginyl-Leucine ⇌ L-Arginine + L-Leucine + L-Methionine in the cytosol. Metabolism (Formation/Degradation) of MetArgLeu, no gene assigned.
- 2 H2O + Tyrosyl-Arginyl-Glutamate ⇌ L-Arginine + L-Glutamate + L-Tyrosine in the cytosol. Metabolism (Formation/Degradation) of TyrArgGlu, no gene assigned.
- 2 H2O + Leucyl-Tryptophanyl-Arginine ⇌ L-Arginine + L-Leucine + L-Tryptophan in the cytosol. Metabolism (Formation/Degradation) of LeuTrpArg, no gene assigned.
- 2 H2O + Threonyl-Arginyl-Tyrosine ⇌ L-Arginine + L-Threonine + L-Tyrosine in the cytosol. Metabolism (Formation/Degradation) of ThrArgtyr, no gene assigned.
- 2 H2O + H+ + Lysyl-Arginyl-Leucine ⇌ L-Arginine + L-Leucine + L-Lysine in the cytosol. Metabolism (Formation/Degradation) of LysArgLeu, no gene assigned.
- 2 H2O + Phenylalanyl-Prolyl-Arginine ⇌ L-Arginine + L-Phenylalanine + L-Proline in the cytosol. Metabolism (Formation/Degradation) of PheProArg, no gene assigned.
- 2 H2O + Isolecyl-Glycyl-Arginine ⇌ L-Arginine + Glycine + L-Isoleucine in the cytosol. Metabolism (Formation/Degradation) of IleGlyArg, no gene assigned.
- Arginyl-Valyl-Cysteine + 2 H2O ⇌ L-Arginine + L-Cysteine + L-Valine in the cytosol. Metabolism (Formation/Degradation) of ArgValCys, no gene assigned.
- 2 H2O + Valyl-Arginyl-Glycine ⇌ L-Arginine + Glycine + L-Valine in the cytosol. Metabolism (Formation/Degradation) of ValArgGly, no gene assigned.
- 2 H2O + Tyrosyl-Arginyl-Serine ⇌ L-Arginine + L-Serine + L-Tyrosine in the cytosol. Metabolism (Formation/Degradation) of TyrArgSer, no gene assigned.
- Arginyl-Arginyl-Lysine + 2 H2O ⇌ 2 L-Arginine + L-Lysine in the cytosol. Metabolism (Formation/Degradation) of ArgArgLys, no gene assigned.
- 2 H2O + Leucyl-Prolyl-Arginine ⇌ L-Arginine + L-Leucine + L-Proline in the cytosol. Metabolism (Formation/Degradation) of LeuProArg, no gene assigned.
- Arginyl-Arginyl-Metheonine + 2 H2O ⇌ 2 L-Arginine + L-Methionine in the cytosol. Metabolism (Formation/Degradation) of ArgArgMet, no gene assigned.
- 2 H2O + Prolyl-Arginyl-Cysteine ⇌ L-Arginine + L-Cysteine + L-Proline in the cytosol. Metabolism (Formation/Degradation) of ProArgCys, no gene assigned.
- 2 H2O + Methionyl-Glycyl-Arginine ⇌ L-Arginine + Glycine + L-Methionine in the cytosol. Metabolism (Formation/Degradation) of MetGlyArg, no gene assigned.
- D-Alanyl-D-alanine + L-Arginine ⇌ Arginyl-Alanyl-Alanine + H2O in the cytosol. Metabolism (Formation/Degradation) of ArgAlaAla, no gene assigned.
- 2 H2O + Isoleucyl-Arginyl-Isoleucine ⇌ L-Arginine + 2 L-Isoleucine in the cytosol. Metabolism (Formation/Degradation) of IleArgIle, no gene assigned.
- L-Arginine + Glycylglycine ⇌ Arginyl-Glycyl-Glycine + H2O in the cytosol. Metabolism (Formation/Degradation) of ArgGlyGly, no gene assigned.
- Arginyl-Glutamyl-Glutamate + 2 H2O ⇌ L-Arginine + 2 L-Glutamate in the cytosol. Metabolism (Formation/Degradation) of ArgGluGlu, no gene assigned.
- 2 H2O + Valyl-Phenylalanyl-Arginine ⇌ L-Arginine + L-Phenylalanine + L-Valine in the cytosol. Metabolism (Formation/Degradation) of ValPheArg, no gene assigned.
- 2 H2O + Phenylalanyl-Lysyl-Proline ⇌ L-Lysine + L-Phenylalanine + L-Proline in the cytosol. Metabolism (Formation/Degradation) of PheLysPro, no gene assigned.
- 2 H2O + Valyl-Lysyl-Tyrosine ⇌ L-Lysine + L-Tyrosine + L-Valine in the cytosol. Metabolism (Formation/Degradation) of ValLystyr, no gene assigned.
- H2O + Tryptophanyl-Lysine ⇌ L-Lysine + L-Tryptophan in the cytosol. Metabolism (Formation/Degradation) of TrpLys, no gene assigned.
- 2 H2O + Seryl-Phenylalanyl-Lysine ⇌ L-Lysine + L-Phenylalanine + L-Serine in the cytosol. Metabolism (Formation/Degradation) of SerPheLys, no gene assigned.
- 2 H2O + Seryl-Lysyl-Histidine ⇌ L-Histidine + L-Lysine + L-Serine in the cytosol. Metabolism (Formation/Degradation) of SerLysHis, no gene assigned.
- Aspartyl-Histidyl-Cysteine + 2 H2O ⇌ L-Aspartate + L-Cysteine + L-Histidine in the cytosol. Metabolism (Formation/Degradation) of AspHisCys, no gene assigned.
- 2 H2O + Tryptophanyl-Glycyl-Aspartate ⇌ L-Aspartate + Glycine + L-Tryptophan in the cytosol. Metabolism (Formation/Degradation) of TrpGlyAsp, no gene assigned.
- Cystyl-Aspartyl-Phenylalanine + 2 H2O ⇌ L-Aspartate + L-Cysteine + L-Phenylalanine in the cytosol. Metabolism (Formation/Degradation) of CysAspPhe, no gene assigned.
- Aspartyl-Glutamyl-Proline + 2 H2O ⇌ L-Aspartate + L-Glutamate + L-Proline in the cytosol. Metabolism (Formation/Degradation) of AspGluPro, no gene assigned.
- Aspartyl-Histidyl-Proline + 2 H2O ⇌ L-Aspartate + L-Histidine + L-Proline in the cytosol. Metabolism (Formation/Degradation) of AspHisPro, no gene assigned.
- Aspartyl-Glutamate + H2O ⇌ L-Aspartate + L-Glutamate in the cytosol. Metabolism (Formation/Degradation) of AspGlu, no gene assigned.
- 2 H2O + Tryptophanyl-Valyl-Aspartate ⇌ L-Aspartate + L-Tryptophan + L-Valine in the cytosol. Metabolism (Formation/Degradation) of TrpValAsp, no gene assigned.
- Aspartyl-Methionyl-Aspartate + 2 H2O ⇌ 2 L-Aspartate + L-Methionine in the cytosol. Metabolism (Formation/Degradation) of AspMetAsp, no gene assigned.
- H2O + Phenylalanyl-Aspartate ⇌ L-Aspartate + L-Phenylalanine in the cytosol. Metabolism (Formation/Degradation) of PheAsp, no gene assigned.
- 2 H2O + Phenylalanyl-Leucyl-Aspartate ⇌ L-Aspartate + L-Leucine + L-Phenylalanine in the cytosol. Metabolism (Formation/Degradation) of PheLeuAsp, no gene assigned.
- 2 H2O + Tryptophanyl-Aspartyl-Aspartate ⇌ 2 L-Aspartate + L-Tryptophan in the cytosol. Metabolism (Formation/Degradation) of TrpAspAsp, no gene assigned.
- 2 H2O + Leucyl-Aspartyl-Lysine ⇌ L-Aspartate + L-Leucine + L-Lysine in the cytosol. Metabolism (Formation/Degradation) of LeuAspLys, no gene assigned.
- Aspartyl-Lysyl-Glutamate + 2 H2O ⇌ L-Aspartate + L-Glutamate + L-Lysine in the cytosol. Metabolism (Formation/Degradation) of AspLysGlu, no gene assigned.
- Aspartyl-Glutamyl-Tryptophan + 2 H2O ⇌ L-Aspartate + L-Glutamate + L-Tryptophan in the cytosol. Metabolism (Formation/Degradation) of AspGluTrp, no gene assigned.
- Aspartyl-Prolyl-Lysine + 2 H2O ⇌ L-Aspartate + L-Lysine + L-Proline in the cytosol. Metabolism (Formation/Degradation) of AspProLys, no gene assigned.
- H2O + Histidyl-Aspartate ⇌ L-Aspartate + L-Histidine in the cytosol. Metabolism (Formation/Degradation) of HisAsp, no gene assigned.
- Aspartyl-Lysyl-Histidine + 2 H2O ⇌ L-Aspartate + L-Histidine + L-Lysine in the cytosol. Metabolism (Formation/Degradation) of AspLysHis, no gene assigned.
- H2O + Isolecyl-Aspartate ⇌ L-Aspartate + L-Isoleucine in the cytosol. Metabolism (Formation/Degradation) of IleAsp, no gene assigned.
- 2 H2O + Methionyl-Methionyl-Isoleucine ⇌ L-Isoleucine + 2 L-Methionine in the cytosol. Metabolism (Formation/Degradation) of MetMetIle, no gene assigned.
- 2 H2O + Lysyl-Tyrosyl-Isoleucine ⇌ L-Isoleucine + L-Lysine + L-Tyrosine in the cytosol. Metabolism (Formation/Degradation) of LystyrIle, no gene assigned.
- 2 H2O + Tryptophanyl-Isoleucyl-Tryptophan ⇌ L-Isoleucine + 2 L-Tryptophan in the cytosol. Metabolism (Formation/Degradation) of TrpIleTrp, no gene assigned.
- 2 H2O + Lysyl-Phenylalanyl-Isoleucine ⇌ L-Isoleucine + L-Lysine + L-Phenylalanine in the cytosol. Metabolism (Formation/Degradation) of LysPheIle, no gene assigned.
- 2 H2O + Isolecyl-Glutaminyl-Glutamate ⇌ L-Glutamine + L-Glutamate + L-Isoleucine in the cytosol. Metabolism (Formation/Degradation) of IleGlnGlu, no gene assigned.
- 2 H2O + Threonyl-Glutaminyl-Tyrosine ⇌ L-Glutamine + L-Threonine + L-Tyrosine in the cytosol. Metabolism (Formation/Degradation) of ThrGlntyr, no gene assigned.
- Glutaminyl-Histidyl-Histidine + 2 H2O ⇌ L-Glutamine + 2 L-Histidine in the cytosol. Metabolism (Formation/Degradation) of GlnHisHis, no gene assigned.
- Glutaminyl-Lysyl-Lysine + 2 H2O ⇌ L-Glutamine + 2 L-Lysine in the cytosol. Metabolism (Formation/Degradation) of GlnLysLys, no gene assigned.
- Cystyl-Glutaminyl-Methionine + 2 H2O ⇌ L-Cysteine + L-Glutamine + L-Methionine in the cytosol. Metabolism (Formation/Degradation) of CysGlnMet, no gene assigned.
- H2O + Prolyl-Cysteine ⇌ L-Cysteine + L-Proline in the cytosol. Metabolism (Formation/Degradation) of ProCys, no gene assigned.
- 2 H2O + Tyrosyl-Cysteinyl-Threonine ⇌ L-Cysteine + L-Threonine + L-Tyrosine in the cytosol. Metabolism (Formation/Degradation) of TyrCysThr, no gene assigned.
- Glycyl-Lysyl-Cysteine + 2 H2O ⇌ L-Cysteine + Glycine + L-Lysine in the cytosol. Metabolism (Formation/Degradation) of GlyLysCys, no gene assigned.
- Cystyl-Leucyl-Threonine + 2 H2O ⇌ L-Cysteine + L-Leucine + L-Threonine in the cytosol. Metabolism (Formation/Degradation) of CysLeuThr, no gene assigned.
- Cystyl-Cysteine + H2O ⇌ 2 L-Cysteine in the cytosol. Metabolism (Formation/Degradation) of CysCys, no gene assigned.
- 2 H2O + Histidyl-Cystyl-Cysteine ⇌ 2 L-Cysteine + L-Histidine in the cytosol. Metabolism (Formation/Degradation) of HisCysCys, no gene assigned.
- 2 H2O + Tyrosyl-Cysteinyl-Glycine ⇌ L-Cysteine + Glycine + L-Tyrosine in the cytosol. Metabolism (Formation/Degradation) of TyrCysGly, no gene assigned.
- 2 H2O + Lysyl-Cysteinyl-Histidine ⇌ L-Cysteine + L-Histidine + L-Lysine in the cytosol. Metabolism (Formation/Degradation) of LysCysHis, no gene assigned.
- Cystyl-Glutamyl-Histidine + 2 H2O ⇌ L-Cysteine + L-Glutamate + L-Histidine in the cytosol. Metabolism (Formation/Degradation) of CysGluHis, no gene assigned.
- Cystyl-Asparaginyl-Methionine + 2 H2O ⇌ L-Asparagine + L-Cysteine + L-Methionine in the cytosol. Metabolism (Formation/Degradation) of CysAsnMet, no gene assigned.
- Glycyl-Histidyl-Asparagine + 2 H2O ⇌ L-Asparagine + Glycine + L-Histidine in the cytosol. Metabolism (Formation/Degradation) of GlyHisAsn, no gene assigned.
- Asparaginyl-Tyrosyl-Threonine + 2 H2O ⇌ L-Asparagine + L-Threonine + L-Tyrosine in the cytosol. Metabolism (Formation/Degradation) of AsntyrThr, no gene assigned.
- Asparaginyl-Tyrosyl-Phenylalanine + 2 H2O ⇌ L-Asparagine + L-Phenylalanine + L-Tyrosine in the cytosol. Metabolism (Formation/Degradation) of AsntyrPhe, no gene assigned.
- 2 H2O + Prolyl-Asparaginyl-Cysteine ⇌ L-Asparagine + L-Cysteine + L-Proline in the cytosol. Metabolism (Formation/Degradation) of ProAsnCys, no gene assigned.
- Asparaginyl-Methionyl-Proline + 2 H2O ⇌ L-Asparagine + L-Methionine + L-Proline in the cytosol. Metabolism (Formation/Degradation) of AsnMetPro, no gene assigned.
- 2 H2O + Threonyl-Tyrosyl-Methionine ⇌ L-Methionine + L-Threonine + L-Tyrosine in the cytosol. Metabolism (Formation/Degradation) of ThrtyrMet, no gene assigned.
- 2 H2O + Methionyl-Tryptophanyl-Phenylalanine ⇌ L-Methionine + L-Phenylalanine + L-Tryptophan in the cytosol. Metabolism (Formation/Degradation) of MetTrpPhe, no gene assigned.
- Glutamyl-Methionine + H2O ⇌ L-Glutamate + L-Methionine in the cytosol. Metabolism (Formation/Degradation) of GluMet, no gene assigned.
- Glutamyl-Leucine + H2O ⇌ L-Glutamate + L-Leucine in the cytosol. Metabolism (Formation/Degradation) of GluLeu, no gene assigned.
- Glutamyl-Threonine + H2O ⇌ L-Glutamate + L-Threonine in the cytosol. Metabolism (Formation/Degradation) of GluThr, no gene assigned.
- Glutaminyl-Prolyl-Glutamate + 2 H2O ⇌ L-Glutamine + L-Glutamate + L-Proline in the cytosol. Metabolism (Formation/Degradation) of GlnProGlu, no gene assigned.
- 2 H2O + Prolyl-Glutaminyl-Proline ⇌ L-Glutamine + 2 L-Proline in the cytosol. Metabolism (Formation/Degradation) of ProGlnPro, no gene assigned.
- Glutaminyl-Lysyl-Tryptophan + 2 H2O ⇌ L-Glutamine + L-Lysine + L-Tryptophan in the cytosol. Metabolism (Formation/Degradation) of GlnLysTrp, no gene assigned.
- 2 H2O + Phenylalanyl-Glutaminyl-Phenylalanine ⇌ L-Glutamine + 2 L-Phenylalanine in the cytosol. Metabolism (Formation/Degradation) of PheGlnPhe, no gene assigned.
- Glutaminyl-Tryptophanyl-Glutamate + 2 H2O ⇌ L-Glutamine + L-Glutamate + L-Tryptophan in the cytosol. Metabolism (Formation/Degradation) of GlnTrpGlu, no gene assigned.
- 2 H2O + Tryptophanyl-Glutaminyl-Glutamine ⇌ 2 L-Glutamine + L-Tryptophan in the cytosol. Metabolism (Formation/Degradation) of TrpGlnGln, no gene assigned.
- 2 H2O + Methionyl-Glutaminyl-Tyrosine ⇌ L-Glutamine + L-Methionine + L-Tyrosine in the cytosol. Metabolism (Formation/Degradation) of MetGlntyr, no gene assigned.
- 2 H2O + Threonyl-Glutaminyl-Glutamate ⇌ L-Glutamine + L-Glutamate + L-Threonine in the cytosol. Metabolism (Formation/Degradation) of ThrGlnGlu, no gene assigned.
- 2 H2O + Histidyl-Methionyl-Glutamine ⇌ L-Glutamine + L-Histidine + L-Methionine in the cytosol. Metabolism (Formation/Degradation) of HisMetGln, no gene assigned.
- Glutaminyl-Histidyl-Lysine + 2 H2O ⇌ L-Glutamine + L-Histidine + L-Lysine in the cytosol. Metabolism (Formation/Degradation) of GlnHisLys, no gene assigned.
- 2 H2O + Tryptophanyl-Tyrosyl-Glutamine ⇌ L-Glutamine + L-Tryptophan + L-Tyrosine in the cytosol. Metabolism (Formation/Degradation) of TrptyrGln, no gene assigned.
- Glutaminyl-Tyrosyl-Leucine + 2 H2O ⇌ L-Glutamine + L-Leucine + L-Tyrosine in the cytosol. Metabolism (Formation/Degradation) of GlntyrLeu, no gene assigned.
- 2 H2O + Phenylalanyl-Tyrosinyl-Glutamine ⇌ L-Glutamine + L-Phenylalanine + L-Tyrosine in the cytosol. Metabolism (Formation/Degradation) of PhetyrGln, no gene assigned.
- 2 H2O + Tyrosyl-Tryptophanyl-Phenylalanine ⇌ L-Phenylalanine + L-Tryptophan + L-Tyrosine in the cytosol. Metabolism (Formation/Degradation) of TyrTrpPhe, no gene assigned.
- 2 H2O + Valyl-Leucyl-Phenylalanine ⇌ L-Leucine + L-Phenylalanine + L-Valine in the cytosol. Metabolism (Formation/Degradation) of ValLeuPhe, no gene assigned.
- 2 H2O + Tryptophanyl-Leucyl-Valine ⇌ L-Leucine + L-Tryptophan + L-Valine in the cytosol. Metabolism (Formation/Degradation) of TrpLeuVal, no gene assigned.
- H2O + Leucyl-Proline ⇌ L-Leucine + L-Proline in the cytosol. Metabolism (Formation/Degradation) of LeuPro, no gene assigned.
- 2 H2O + Leucyl-Seryl-Tryptophan ⇌ L-Leucine + L-Serine + L-Tryptophan in the cytosol. Metabolism (Formation/Degradation) of LeuSerTrp, no gene assigned.
- 2 H2O + Tryptophanyl-Prolyl-Leucine ⇌ L-Leucine + L-Proline + L-Tryptophan in the cytosol. Metabolism (Formation/Degradation) of TrpProLeu, no gene assigned.
- H2O + Leucyl-Tryptophan ⇌ L-Leucine + L-Tryptophan in the cytosol. Metabolism (Formation/Degradation) of LeuTrp, no gene assigned.
- 2 H2O + Phenylalanyl-Tryptophanyl-Leucine ⇌ L-Leucine + L-Phenylalanine + L-Tryptophan in the cytosol. Metabolism (Formation/Degradation) of PheTrpLeu, no gene assigned.
- 2 H2O + Tryptophanyl-Glutamyl-Leucine ⇌ L-Glutamate + L-Leucine + L-Tryptophan in the cytosol. Metabolism (Formation/Degradation) of TrpGluLeu, no gene assigned.
- 2 H2O + Tryptophanyl-Threonyl-Glutamate ⇌ L-Glutamate + L-Threonine + L-Tryptophan in the cytosol. Metabolism (Formation/Degradation) of TrpThrGlu, no gene assigned.
- H2O + Histidyl-Glutamate ⇌ L-Glutamate + L-Histidine in the cytosol. Metabolism (Formation/Degradation) of HisGlu, no gene assigned.
- 2 H2O + Lysyl-Glutamyl-Glutamate ⇌ 2 L-Glutamate + L-Lysine in the cytosol. Metabolism (Formation/Degradation) of LysGluGlu, no gene assigned.
- 2 H2O + Tryptophanyl-Glutamyl-Proline ⇌ L-Glutamate + L-Proline + L-Tryptophan in the cytosol. Metabolism (Formation/Degradation) of TrpGluPro, no gene assigned.
- Glutamyl-Threonyl-Lysine + 2 H2O ⇌ L-Glutamate + L-Lysine + L-Threonine in the cytosol. Metabolism (Formation/Degradation) of GluThrLys, no gene assigned.
- 2 H2O + Histidyl-Lysyl-Glutamate ⇌ L-Glutamate + L-Histidine + L-Lysine in the cytosol. Metabolism (Formation/Degradation) of HisLysGlu, no gene assigned.
- H2O + Tyrosyl-Glutamate ⇌ L-Glutamate + L-Tyrosine in the cytosol. Metabolism (Formation/Degradation) of TyrGlu, no gene assigned.
- 2 H2O + Tryptophanyl-Glutamyl-Tyrosine ⇌ L-Glutamate + L-Tryptophan + L-Tyrosine in the cytosol. Metabolism (Formation/Degradation) of TrpGlutyr, no gene assigned.
- 2 H2O + Tryptophanyl-Glutamyl-Glycine ⇌ L-Glutamate + Glycine + L-Tryptophan in the cytosol. Metabolism (Formation/Degradation) of TrpGluGly, no gene assigned.
- Cystyl-Glutamyl-Tryptophan + 2 H2O ⇌ L-Cysteine + L-Glutamate + L-Tryptophan in the cytosol. Metabolism (Formation/Degradation) of CysGluTrp, no gene assigned.
- Cystyl-Seryl-Methionine + 2 H2O ⇌ L-Cysteine + L-Methionine + L-Serine in the cytosol. Metabolism (Formation/Degradation) of CysSerMet, no gene assigned.
- 2 H2O + Tryptophanyl-Methionyl-Valine ⇌ L-Methionine + L-Tryptophan + L-Valine in the cytosol. Metabolism (Formation/Degradation) of TrpMetVal, no gene assigned.
- 2 H2O + Tryptophanyl-Histidyl-Methionine ⇌ L-Histidine + L-Methionine + L-Tryptophan in the cytosol. Metabolism (Formation/Degradation) of TrpHisMet, no gene assigned.
- 2 H2O + Histidyl-Lysyl-Valine ⇌ L-Histidine + L-Lysine + L-Valine in the cytosol. Metabolism (Formation/Degradation) of HisLysVal, no gene assigned.
- Glycyl-Histidyl-Lysine + 2 H2O ⇌ Glycine + L-Histidine + L-Lysine in the cytosol. Metabolism (Formation/Degradation) of GlyHisLys, no gene assigned.
- Glycyl-Valyl-Histidine + 2 H2O ⇌ Glycine + L-Histidine + L-Valine in the cytosol. Metabolism (Formation/Degradation) of GlyValHis, no gene assigned.
- Glycyl-Tyrosyl-Lysine + 2 H2O ⇌ Glycine + L-Lysine + L-Tyrosine in the cytosol. Metabolism (Formation/Degradation) of GlytyrLys, no gene assigned.
- 2 H2O + Tryptophanyl-Glycyl-Valine ⇌ Glycine + L-Tryptophan + L-Valine in the cytosol. Metabolism (Formation/Degradation) of TrpGlyVal, no gene assigned.
- 2 H2O + Histidyl-Lysyl-Lysine ⇌ Glycine + L-Histidine + L-Lysine in the cytosol. Metabolism (Formation/Degradation) of HisGlyLys, no gene assigned.
- Glycyl-Lysyl-Phenylalanine + 2 H2O ⇌ Glycine + L-Lysine + L-Phenylalanine in the cytosol. Metabolism (Formation/Degradation) of GlyLysPhe, no gene assigned.
- 2 H2O + Seryl-Glycyl-Glutamate ⇌ L-Glutamate + Glycine + L-Serine in the cytosol. Metabolism (Formation/Degradation) of SerGlyGlu, no gene assigned.
- Glutamyl-Isoleucyl-Lysine + 2 H2O ⇌ L-Glutamate + L-Isoleucine + L-Lysine in the cytosol. Metabolism (Formation/Degradation) of GluIleLys, no gene assigned.
- Glutamyl-Methioninyl-Histidine + 2 H2O ⇌ L-Glutamate + L-Histidine + L-Methionine in the cytosol. Metabolism (Formation/Degradation) of GluMetHis, no gene assigned.
- Glutamyl-Glutamate + H2O ⇌ 2 L-Glutamate in the cytosol. Metabolism (Formation/Degradation) of GluGlu, no gene assigned.
- 2 H2O + Prolyl-Glutamatsyl-Lysine ⇌ L-Glutamate + L-Lysine + L-Proline in the cytosol. Metabolism (Formation/Degradation) of ProGluLys, no gene assigned.
- 2 H2O + Histidyl-Prolyl-Lysine ⇌ L-Histidine + L-Lysine + L-Proline in the cytosol. Metabolism (Formation/Degradation) of HisProLys, no gene assigned.
- H2O + Prolyl-Histidine ⇌ L-Histidine + L-Proline in the cytosol. Metabolism (Formation/Degradation) of ProHis, no gene assigned.
- 2 H2O + Threonyl-Histidinyl-Histidine ⇌ 2 L-Histidine + L-Threonine in the cytosol. Metabolism (Formation/Degradation) of ThrHisHis, no gene assigned.
- 2 H2O + Histidyl-Histidyl-Lysine ⇌ 2 L-Histidine + L-Lysine in the cytosol. Metabolism (Formation/Degradation) of HisHisLys, no gene assigned.
- 2 H2O + Histidyl-Lysyl-Isoleucine ⇌ L-Histidine + L-Isoleucine + L-Lysine in the cytosol. Metabolism (Formation/Degradation) of HisLysIle, no gene assigned.
- 2 H2O + Prolyl-Histidyl-Tyrosine ⇌ H+ + L-Histidine + L-Proline + L-Tyrosine in the cytosol. Metabolism (Formation/Degradation) of ProHistyr, no gene assigned.
- 2 H2O + Histidyl-Lysyl-Threonine ⇌ L-Histidine + L-Lysine + L-Threonine in the cytosol. Metabolism (Formation/Degradation) of HisLysThr, no gene assigned.
- 2 H2O + Seryl-Tryptophanyl-Histidine ⇌ L-Histidine + L-Serine + L-Tryptophan in the cytosol. Metabolism (Formation/Degradation) of SerTrpHis, no gene assigned.
- 2 H2O + Phenylalanyl-Leucyl-Histidine ⇌ L-Histidine + L-Leucine + L-Phenylalanine in the cytosol. Metabolism (Formation/Degradation) of PheLeuHis, no gene assigned.
- H2O + Histidyl-Methionine ⇌ L-Histidine + L-Methionine in the cytosol. Metabolism (Formation/Degradation) of HisMet, no gene assigned.
- 2 H2O + Methionyl-Histidyl-Lysine ⇌ L-Histidine + L-Lysine + L-Methionine in the cytosol. Metabolism (Formation/Degradation) of MetHisLys, no gene assigned.
- 2 H2O + Histidyl-Tryptophanyl-Histidine ⇌ 2 L-Histidine + L-Tryptophan in the cytosol. Metabolism (Formation/Degradation) of HisTrpHis, no gene assigned.
- 2 H2O + Prolyl-Tryptophanyl-Threonine ⇌ L-Proline + L-Threonine + L-Tryptophan in the cytosol. Metabolism (Formation/Degradation) of ProTrpThr, no gene assigned.
- 2 H2O + Prolyl-Tryptophanyl-Lysine ⇌ L-Lysine + L-Proline + L-Tryptophan in the cytosol. Metabolism (Formation/Degradation) of ProTrpLys, no gene assigned.
- 2 H2O + Lysyl-Valyl-Tryptophan ⇌ L-Lysine + L-Tryptophan + L-Valine in the cytosol. Metabolism (Formation/Degradation) of LysValTrp, no gene assigned.
- 2 H2O + Phenylalanyl-Tyrosinyl-Lysine ⇌ L-Lysine + L-Phenylalanine + L-Tyrosine in the cytosol. Metabolism (Formation/Degradation) of PhetyrLys, no gene assigned.
- 2 H2O + Phenylalanyl-Threonyl-Lysine ⇌ L-Lysine + L-Phenylalanine + L-Threonine in the cytosol. Metabolism (Formation/Degradation) of PheThrLys, no gene assigned.
- 2 H2O + Prolyl-Lysyl-Proline ⇌ L-Lysine + 2 L-Proline in the cytosol. Metabolism (Formation/Degradation) of ProLysPro, no gene assigned.
- 2 H2O + Isolecyl-Prolyl-Lysine ⇌ L-Isoleucine + L-Lysine + L-Proline in the cytosol. Metabolism (Formation/Degradation) of IleProLys, no gene assigned.
- 2 H2O + Tryptophanyl-Threonyl-Isoleucine ⇌ L-Isoleucine + L-Threonine + L-Tryptophan in the cytosol. Metabolism (Formation/Degradation) of TrpThrIle, no gene assigned.
- 2 H2O + Isolecyl-Tryptophanyl-Tyrosine ⇌ L-Isoleucine + L-Tryptophan + L-Tyrosine in the cytosol. Metabolism (Formation/Degradation) of IleTrptyr, no gene assigned.
- 2 H2O + Tryptophanyl-Isoleucyl-Lysine ⇌ L-Isoleucine + L-Lysine + L-Tryptophan in the cytosol. Metabolism (Formation/Degradation) of TrpIleLys, no gene assigned.
- 2 H2O + Lysyl-Lysyl-Lysine ⇌ 3 L-Lysine in the cytosol. Metabolism (Formation/Degradation) of LysLysLys, no gene assigned.
- 2 H2O + Lysyl-Valyl-Phenylalanine ⇌ L-Lysine + L-Phenylalanine + L-Valine in the cytosol. Metabolism (Formation/Degradation) of LysValPhe, no gene assigned.
- 2 H2O + Phenylalanyl-Seryl-Tryptophan ⇌ L-Phenylalanine + L-Serine + L-Tryptophan in the cytosol. Metabolism (Formation/Degradation) of PheSerTrp, no gene assigned.
- 2 H2O + Valyl-Tryptophanyl-Phenylalanine ⇌ L-Phenylalanine + L-Tryptophan + L-Valine in the cytosol. Metabolism (Formation/Degradation) of ValTrpPhe, no gene assigned.
- H2O + Prolyl-Phenylalanine ⇌ L-Phenylalanine + L-Proline in the cytosol. Metabolism (Formation/Degradation) of ProPhe, no gene assigned.
- H2O + Tryptophanyl-Phenylalanine ⇌ L-Phenylalanine + L-Tryptophan in the cytosol. Metabolism (Formation/Degradation) of TrpPhe, no gene assigned.
- 2 H2O + Tyrosyl-Phenylalanyl-Tyrosine ⇌ L-Phenylalanine + 2 L-Tyrosine in the cytosol. Metabolism (Formation/Degradation) of TyrPhetyr, no gene assigned.
- H2O + Phenylalanyl-Leucine ⇌ L-Leucine + L-Phenylalanine in the cytosol. Metabolism (Formation/Degradation) of PheLeu, no gene assigned.
- 2 H2O + Leucyl-Leucyl-Tryptophan ⇌ 2 L-Leucine + L-Tryptophan in the cytosol. Metabolism (Formation/Degradation) of LeuLeuTrp, no gene assigned.
- 2 H2O + Leucyl-Tyrosyl-Tyrosine ⇌ L-Leucine + 2 L-Tyrosine in the cytosol. Metabolism (Formation/Degradation) of Leutyrtyr, no gene assigned.
- H2O + Leucyl-Valine ⇌ L-Leucine + L-Valine in the cytosol. Metabolism (Formation/Degradation) of LeuVal, no gene assigned.
- 2 H2O + Tryptophanyl-Prolyl-Valine ⇌ L-Proline + L-Tryptophan + L-Valine in the cytosol. Metabolism (Formation/Degradation) of TrpProVal, no gene assigned.
- 2 H2O + Valyl-Prolyl-Tryptophan ⇌ L-Proline + L-Tryptophan + L-Valine in the cytosol. Metabolism (Formation/Degradation) of ValProTrp, no gene assigned.
- 2 H2O + Prolyl-Prolyl-Proline ⇌ 3 L-Proline in the cytosol. Metabolism (Formation/Degradation) of ProProPro, no gene assigned.
- 2 H2O + Tryptophanyl-Tyrosyl-Tyrosine ⇌ L-Tryptophan + 2 L-Tyrosine in the cytosol. Metabolism (Formation/Degradation) of Trptyrtyr, no gene assigned.
- 2 H2O + Valyl-Tryptophanyl-Valine ⇌ L-Tryptophan + 2 L-Valine in the cytosol. Metabolism (Formation/Degradation) of ValTrpVal, no gene assigned.
- 2 H2O + Tryptophanyl-Threonyl-Tyrosine ⇌ L-Threonine + L-Tryptophan + L-Tyrosine in the cytosol. Metabolism (Formation/Degradation) of TrpThrtyr, no gene assigned.
- 2 H2O + Phenylalanyl-Phenylalaninyl-Threonine ⇌ 2 L-Phenylalanine + L-Threonine in the cytosol. Metabolism (Formation/Degradation) of PhePheThr, no gene assigned.
- H2O + Phenylalanyl-Tyrosine ⇌ L-Phenylalanine + L-Tyrosine in the cytosol. Metabolism (Formation/Degradation) of Phetyr, no gene assigned.
- H2O + Phenylalanyl-Phenylalanine ⇌ 2 L-Phenylalanine in the cytosol. Metabolism (Formation/Degradation) of PhePhe, no gene assigned.
- H2O + Tyrosyl-Tyrosine ⇌ 2 L-Tyrosine in the cytosol. Metabolism (Formation/Degradation) of Tyrtyr, no gene assigned.
- 2 H2O + Tyrosyl-Valyl-Methionine ⇌ L-Methionine + L-Tyrosine + L-Valine in the cytosol. Metabolism (Formation/Degradation) of TyrValMet, no gene assigned.
- H2O + Tyrosyl-Threonine ⇌ L-Threonine + L-Tyrosine in the cytosol. Metabolism (Formation/Degradation) of TyrThr, no gene assigned.
- 2 H2O + Tryptophanyl-Seryl-Tyrosine ⇌ L-Serine + L-Tryptophan + L-Tyrosine in the cytosol. Metabolism (Formation/Degradation) of TrpSertyr, no gene assigned.
- L-Prolinylglycine + L-Tryptophan ⇌ H2O + H+ + Tryptophanyl-Prolyl-Glycine in the cytosol. Metabolism (Formation/Degradation) of TrpProGly, no gene assigned.
- Glycylleucine + L-Tryptophan ⇌ H2O + Tryptophanyl-Glycyl-Leucine in the cytosol. Metabolism (Formation/Degradation) of TrpGlyLeu, no gene assigned.
- Glycylphenylalanine + L-Tryptophan ⇌ H2O + Tryptophanyl-Glycyl-Phenylalanine in the cytosol. Metabolism (Formation/Degradation) of TrpGlyPhe, no gene assigned.
- H2O + Valyl-Valine ⇌ 2 L-Valine in the cytosol. Metabolism (Formation/Degradation) of ValVal, no gene assigned.